One subsystem of AGORA2 Salmonella enterica subsp enterica serovar Typhimurium str 14028S, a genome-scale metabolic model of Salmonella enterica subsp enterica serovar Typhimurium str 14028S, version 2.01: 3 reactions and 7 genes.

reaction | equation | compartment | EC | gene rule | PMID
3-Sulfoalanine Carboxy-Lyase | L-cysteate(1-) + H+ => CO2 + Taurine | cytosol | 4.1.1.15, 4.1.1.29 | WP_001278579.1 or WP_000978690.1 | -
L-arginine:taurine amidinotransferase | L-arginine + Taurine <=> Ornithine + Taurocyamine | cytosol | - | STM14_RS00600 or STM14_RS21615 or STM14_RS13600 or WP_000130175.1 | -
Hypotaurine:NAD+ Oxidoreductase | H2O + Hypotaurine + NAD+ <=> H+ + NADH + Taurine | cytosol | - | WP_000160774.1 | -

Subsystem: Taurine and hypotaurine metabolism